SPHINGOLIPID METABOLISM in an organism or community that the file does not name
Subsystem of reduced_model_ZeLa_P6_Bio144 (LewisLabUCSD/iCHO3K), a genome-scale metabolic model of an organism or community that the file does not name. It holds 58 reactions and 103 genes.

1. Lactosylceramide 4-alpha-galactosyltransferase
   galactosyl glucosyl ceramide + udpgalactose -> H+ + udp c9h11n2o12p2 + trihexosyl ceramide  (cytosol)
   Genes: A4galt

2. Alkaline Ceramidase 1 (Acer1) Or Alkaline Ceramidase 3 (Acer3)
   h2o + n-acylsphingosine -> r total + sphingosine cytosol  (endoplasmic reticulum)
   Genes: Acer1 or Acer3

3. Alkaline Ceramidase 2 (Acer2) Or Alkaline Ceramidase 3 (Acer3)
   h2o + dihydroceramide -> r total + sphinganine  (Golgi apparatus)
   Genes: Acer2 or Acer3

4. Alkaline Ceramidase 3 (Acer3) Or Alkaline Ceramidase 2 (Acer2)
   h2o + phytoceramide -> r total + phytosphingosine  (Golgi apparatus)
   Genes: Acer3 or Acer2

5. Alkaline Ceramidase 3 (Acer3)
   h2o + phytoceramide -> r total + phytosphingosine  (endoplasmic reticulum)
   Genes: Acer3

6. Arylsulfatase A
   h2o + sulfatide galactocerebroside -> H+ + sulfate + d-galactosyl-n-acylsphingosine  (lysosome)
   Genes: Arsa

7. Galactocerebrosidase
   h2o + d-galactosyl-n-acylsphingosine -> d-galactose + n-acylsphingosine  (lysosome)
   Genes: Galc

8. N-acylsphingosine amidohydrolase
   h2o + n-acylsphingosine -> rtotal c + sphingosine cytosol  (lysosome)
   Genes: Asah1

9. Beta-1,3-galactosyltransferase 3
   udp-n-acetyl-d-galactosamine + trihexosyl ceramide -> H+ + udp c9h11n2o12p2 + globoside  (Golgi apparatus)
   Genes: B3galnt1

10. Beta-1,3-galactosyltransferase 5
   udpgalactose + globoside -> H+ + udp c9h11n2o12p2 + galactosylgloboside  (Golgi apparatus)
   Genes: B3galt5

11. UDP-GlcNAc:betaGal beta-1,3-N-acetylglucosaminyltransferase 3, Golgi apparatus
   udp-n-acetyl-d-glucosamine + galactosylgloboside -> H+ + udp c9h11n2o12p2 + glcnac-gal globoside  (Golgi apparatus)
   Genes: Gcnt3 or LOC100760161 or LOC100764057

12. UDP-GlcNAc:betaGal beta-1,3-N-acetylglucosaminyltransferase 3, Golgi apparatus
   udpgalactose + glcnac-gal globoside -> H+ + udp c9h11n2o12p2 + gal-glcnac-gal globoside  (Golgi apparatus)
   Genes: B4galt1 or B4galt2 or B4galt3 or B4galt4

13. globoside alpha-1,3-N-acetylgalactosaminyltransferase 1
   udp-n-acetyl-d-galactosamine + globoside -> H+ + udp c9h11n2o12p2 + alpha galnac globoside  (Golgi apparatus)
   Genes: Gbgt1

14. UDP-GlcNac:Betagal Beta-1, 3-N-Acetylglucosaminyltransferase 3, Golgi Apparatus
   udpgalactose + d-glucosyl-n-acylsphingosine -> H+ + udp c9h11n2o12p2 + galactosyl glucosyl ceramide  (Golgi apparatus)
   Genes: B3gnt3

15. Lactosylceramide alpha-2,3-sialyltransferase, Golgi apparatus
   galactosyl glucosyl ceramide + cmp-n-acetylneuraminate -> H+ + cmp c9h12n3o8p + alpha-n-acetylneuraminosyl-(2->3)-beta-d-galactosyl-(1->4)-beta-d-glucosylceramide(1-); gm3  (Golgi apparatus)
   Genes: St3gal5

16. Beta-galactoside alpha-2,3-sialyltransferase
   cmp-n-acetylneuraminate + alpha-n-acetylneuraminosyl-(2->3)-beta-d-galactosyl-(1->4)-beta-d-glucosylceramide(1-); gm3 -> H+ + cmp c9h12n3o8p + gd3  (Golgi apparatus)
   Genes: St8sia1

17. Beta-Galactosidase, Lysosomal
   h2o + gd1b -> d-galactose + gd2  (lysosome)
   Genes: Glb1

18. Hexosaminidase A, Lysosomal
   h2o + gd2 -> n-acetyl-d-galactosamine + gd3  (lysosome)
   Genes: (Hexa and LOC100756663) or LOC100756951 or LOC100766960

19. Glucosylceramidase
   h2o + d-glucosyl-n-acylsphingosine -> d-glucose + n-acylsphingosine  (cytosol)
   Genes: Gba1 or Gba2

20. Ceramide kinase
   atp c10h12n5o13p3 + n-acylsphingosine -> H+ + adp c10h12n5o10p2 + ceramide 1-phosphate(2-)  (cytosol)
   Genes: Cerk

21. Sphingosine N-Acyltransferase
   H+ + CoA + n-acylsphingosine -> sphingosine cytosol + rtotal2coa c  (cytosol)
   Genes: Cers4 or Cers5 or Cers2 or Cers3 or Cers6 or Cers1

22. Sphingosine N-Acyltransferase
   sphinganine c18h40no2 + rtotal2coa c -> H+ + CoA + dihydroceramide  (cytosol)
   Genes: Cers4 or Cers5 or Cers2 or Cers3 or Cers6 or Cers1

23. Sphingolipid C-4 Hydroxylase (Des2)
   H+ + o2 + NADPH + dihydroceramide -> h2o + NADP+ + phytoceramide  (cytosol)
   Genes: Degs2

24. HMR_0715
   H+ + o2 + NADPH + dihydroceramide -> h2o + NADP+ + phytoceramide-pool  (cytosol)
   Genes: Degs2

25. Phytoceramide Amidohydrolase
   H+ + h2o + phytoceramide-pool -> r total 2 position + phytosphingosine  (cytosol)
   Genes: Acer3 or Asah1 or Acer1 or Acer2 or Asah2

26. Ceramidase
   H+ + h2o + dihydroceramide <-> sphinganine c18h40no2 + r total 2 position  (cytosol)
   Genes: Acer3 or Asah1 or Acer1 or Acer2 or Asah2

27. sphingolipid long chain base kinase (sphinganine), EC 2.7.1.91
   atp c10h12n5o13p3 + sphinganine c18h40no2 -> H+ + adp c10h12n5o10p2 + sphinganine 1 phosphate c18h39no5p  (cytosol)
   Genes: Sphk2 or Sphk1

28. 3-sn-phosphatidate phosphohydrolase Sphingolipid metabolism EC:3.1.3.4
   h2o + sphinganine 1 phosphate c18h39no5p -> phosphate + sphinganine c18h40no2  (cytosol)
   Genes: Sgpp1 or Sgpp2

29. Sphingosine Kinase 1
   atp c10h12n5o13p3 + phytosphingosine -> H+ + adp c10h12n5o10p2 + phytosphingosine-1-phosphate  (cytosol)
   Genes: Sphk1

30. sphingosine kinase 2, EC 2.7.1.91
   atp c10h12n5o13p3 + sphingosine cytosol -> H+ + adp c10h12n5o10p2 + sphingosine 1-phosphate  (cytosol)
   Genes: Sphk2 or Sphk1

31. sphinganine-1-phosphate palmitaldehyde-lyase
   sphingosine 1-phosphate -> ethanolamine phosphate c2h7no4p + hexadecenal  (cytosol)
   Genes: Sgpl1

32. hexadecanal:NADP+ delta2-oxidoreductase
   H+ + NADPH + hexadecenal -> NADP+ + hexadecanal c16h32o  (cytosol)

33. Sphingomyelin synthase (cho)
   phosphatidylcholine + n-acylsphingosine -> Diacylglycerol + sphingomyelin betaine  (cytosol)
   Genes: Sgms1 or Sgms2

34. Sphingomyelin Phosphodiesterase
   h2o + sphingomyelin betaine -> H+ + n-acylsphingosine + choline phosphate c5h13no4p  (cytosol)
   Genes: Smpd3 or Smpd2 or Smpd4 or Smpd1 or Enpp7

35. galactosidase, alpha
   h2o + digalactosylceramide -> d-galactose + d-galactosyl-n-acylsphingosine  (lysosome)
   Genes: Gla

36. N-acetylgalactosaminidase, alpha-
   H+ + udp c9h11n2o12p2 + alpha galnac globoside -> udp-n-acetyl-d-galactosamine + globoside  (lysosome)
   Genes: Naga

37. Sialidase, Lysosomal (Neu1)
   h2o + alpha-n-acetylneuraminosyl-(2->3)-beta-d-galactosyl-(1->4)-beta-d-glucosylceramide(1-); gm3 -> n-acetylneuraminate + galactosyl glucosyl ceramide  (lysosome)
   Genes: Glb1 and Neu1 and Ctsa and Galns

38. Beta-galactosidase
   h2o + galactosyl glucosyl ceramide -> d-galactose + d-glucosyl-n-acylsphingosine  (lysosome)
   Genes: (Galns and Glb1 and Ctsa) or (Glb1 and Ctsa)

39. Glucosylceramidase
   h2o + d-glucosyl-n-acylsphingosine -> d-glucose + n-acylsphingosine  (lysosome)
   Genes: Gba1

40. Sialidase, Cytosol (Neu2)
   h2o + gt1b -> n-acetylneuraminate + gd1b  (cytosol)
   Genes: Neu2

41. Sialidase, Cytosol (Neu2)
   h2o + gd1b -> n-acetylneuraminate + ganglioside gm1  (cytosol)
   Genes: Neu2

42. Sialidase, Cytosol (Neu2)
   h2o + ganglioside gm1 -> n-acetylneuraminate + gibberellin a1(1-)  (cytosol)
   Genes: Neu2

43. Sialidase, Plasma Membrane (Neu3)
   h2o + n-acetylneuraminosyl-d-galactosyl-n-acetyl-d-galactosaminyl-(n-acetylneuraminosyl)-d-galactosyl-d-glucosylceramide dianion -> ganglioside gm1 + n-acetylneuraminate  (extracellular space)
   Genes: Neu3

44. Sialidase, Plasma Membrane (Neu3)
   h2o + gd2 -> n-acetyl-beta-d-galactosaminyl-(1->4)-[alpha-n-acetylneuraminosyl-(2->3)]-beta-d-galactosyl-beta-d-glucosyl-(1<->1)-ceramide anion + n-acetylneuraminate  (extracellular space)
   Genes: Neu3

45. Hexosaminidase A, Plasma Membrane
   h2o + n-acetyl-beta-d-galactosaminyl-(1->4)-[alpha-n-acetylneuraminosyl-(2->3)]-beta-d-galactosyl-beta-d-glucosyl-(1<->1)-ceramide anion -> n-acetyl-d-galactosamine + alpha-n-acetylneuraminosyl-(2->3)-beta-d-galactosyl-(1->4)-beta-d-glucosylceramide(1-); gm3  (extracellular space)
   Genes: (Hexa and LOC100756663) or LOC100756951 or (LOC100766960 and Gm2a)

46. Sialidase, Plasma Membrane (Neu3)
   h2o + alpha-n-acetylneuraminosyl-(2->3)-beta-d-galactosyl-(1->4)-beta-d-glucosylceramide(1-); gm3 -> galactosyl glucosyl ceramide + n-acetylneuraminate  (extracellular space)
   Genes: Neu3

47. Beta-Galactosidase, Plasma Membrane
   h2o + galactosyl glucosyl ceramide -> d-galactose + d-glucosyl-n-acylsphingosine  (extracellular space)
   Genes: Glb1

48. Sialidase, Nucleus (Neu3 Or Neu1)
   h2o + n-acetylneuraminosyl-d-galactosyl-n-acetyl-d-galactosaminyl-(n-acetylneuraminosyl)-d-galactosyl-d-glucosylceramide dianion -> n-acetylneuraminate + ganglioside gm1  (nucleus)
   Genes: Neu3 or Neu1

49. Sialidase, Plasma Membrane (Neu3)
   h2o + gm1b -> n-acetylneuraminate + gibberellin a1(1-)  (extracellular space)
   Genes: Neu3

50. sphingoid base-phosphate phosphatase (sphinganine 1-phosphatase), endoplasmic reticulum, EC 3.1.3, 3.1.3.-, 3.1.3.4
   h2o + sphinganine 1 phosphate c18h39no5p -> phosphate + sphinganine c18h40no2  (endoplasmic reticulum)
   Genes: Sgpp1 or Sgpp2

51. sphingoid base-phosphate phosphatase (sphinganine 1-phosphatase), endoplasmic reticulum, EC 3.1.3.4
   h2o + sphingosine 1-phosphate -> phosphate + sphingosine cytosol  (endoplasmic reticulum)
   Genes: Sgpp1 or Sgpp2

52. serine C-palmitoyltransferase, EC 2.3.1.50
   H+ + l-serine + palmitoyl-coa (n-c16:0coa) -> co2 + CoA + 3 dehydrosphinganine c18h38no2  (cytosol)
   Genes: (Sptlc1 and Sptlc2) or (Sptlc1 and Sptlc3)

53. 3-Dehydrosphinganine reductase, EC 1.1.1.102
   H+ + NADPH + 3 dehydrosphinganine c18h38no2 -> NADP+ + sphinganine c18h40no2  (cytosol)
   Genes: Kdsr

54. Sphingosine-1-phosphate lyase
   h2o + sphingosine 1-phosphate -> H+ + hexadecanoate (n-c16:0) + ethanolamine phosphate c2h7no4p  (endoplasmic reticulum)
   Genes: Sgpl1

55. sphingomyelin phosphodiesterase 3, neutral membrane (neutral sphingomyelinase II)
   h2o + sphingomyelin betaine -> H+ + choline phosphate c5h13no4p + n-acylsphingosine  (lysosome)
   Genes: Smpd1

56. Sphingomyelin Synthase 1 Or Sphingomyelin Synthase 2
   n-acylsphingosine + phosphatidylcholine -> sphingomyelin betaine + Diacylglycerol  (Golgi apparatus)
   Genes: Sgms2 or Sgms1

57. Ceramide glucosyltransferase
   udpglucose + n-acylsphingosine -> H+ + udp c9h11n2o12p2 + d-glucosyl-n-acylsphingosine  (endoplasmic reticulum)
   Genes: Ugcg

58. HMR 0765
   d-glucosyl-n-acylsphingosine + udpgalactose -> H+ + udp c9h11n2o12p2 + galactosyl glucosyl ceramide  (endoplasmic reticulum)
   Genes: Glt8d1 or B4galt7 or Pigv or Pigb or Pomgnt1 or B4galt1 or Uggt2 or Galntl5 or Galnt7 or B4galt2 or A4gnt or B4galt6 or Glt8d2 or B4galt4 or LOC100760777 or Stt3a or Uggt1 or B4galnt3 or Pigm or Ogt or Gbgt1 or B3gnt7 or B4galt5 or B4galt3 or B3galt2 or B3galnt2 or Poglut1 or Stt3b or B4galnt2 or Mgat5b or B3gnt2 or B3galt1 or Fut9 or Fut10 or B3gntl1 or B3gnt4 or B3gnt5 or B3gnt8 or B3gnt3 or Fut7 or B3galt5 or B3glct or Fut4 or Fut11 or B3gnt6 or LOC100761532 or Mgat4d or B3gnt9 or Alg1